Aminoacyl-tRNA biosynthesis in Listeria monocytogenes SLCC2372
Subsystem of Path2Models BMID000000142581, a genome-scale metabolic model of Listeria monocytogenes SLCC2372. It holds 24 reactions and 25 genes.
The model assigns no subsystems; reactions are grouped by the KEGG pathway of their KEGG reaction, so a group may be only a fragment of its pathway. Arrows are two-way because the pipeline did not curate directions.

1. 10-Formyltetrahydrofolate:L-methionyl-tRNA N-formyltransferase, EC 2.1.2.9
   (6S)-5,6,7,8-tetrahydrofolate + N-formylmethionyl-tRNA(fMet) <=> 10-formyltetrahydrofolate(2-) + Met-tRNA(Met)  (intracellular)
   Genes: LMOSLCC2372_1889
   KEGG R03940

2. L-Methionine:tRNAMet ligase (AMP-forming), EC 6.1.1.10
   H(+) + diphosphate(3-) + AMP + Met-tRNA(Met) <=> ATP + L-methionine zwitterion + tRNA(Met)  (intracellular)
   Genes: LMOSLCC2372_0178
   KEGG R03659

3. L-Cysteine:tRNA(Cys) ligase (AMP-forming), EC 6.1.1.16
   H(+) + ATP + L-cysteine zwitterion + tRNA(Cys) <=> diphosphate(3-) + AMP + L-cysteinyl-tRNA(Cys)  (intracellular)
   Genes: LMOSLCC2372_0241
   KEGG R03650

4. L-Isoleucine:tRNA(Ile) ligase (AMP-forming), EC 6.1.1.5
   H(+) + diphosphate(3-) + AMP + L-isoleucyl-tRNA(Ile) <=> L-isoleucine zwitterion + ATP + tRNA(Ile)  (intracellular)
   Genes: LMOSLCC2372_2086
   KEGG R03656

5. L-Asparagine:tRNA(Asn) ligase (AMP-forming), EC 6.1.1.22
   H(+) + diphosphate(3-) + AMP + Asn-tRNA(Asn) <=> L-asparagine zwitterion + ATP + tRNA(Asn)  (intracellular)
   Genes: LMOSLCC2372_1962
   KEGG R03648

6. L-Histidine:tRNA(His) ligase (AMP-forming), EC 6.1.1.21
   H(+) + diphosphate(3-) + AMP + L-histidyl-tRNA(His) <=> L-histidine zwitterion + ATP + tRNA(His)  (intracellular)
   Genes: LMOSLCC2372_1582
   KEGG R03655

7. L-Phenylalanine:tRNA(Ala) ligase (AMP-forming), EC 6.1.1.20
   H(+) + diphosphate(3-) + AMP + L-phenylalanyl-tRNA(Phe) <=> ATP + tRNA(Phe) + L-phenylalanine  (intracellular)
   Genes: LMOSLCC2372_1217 or LMOSLCC2372_1218
   KEGG R03660

8. L-Arginine:tRNA(Arg) ligase (AMP-forming), EC 6.1.1.19
   2 H(+) + diphosphate(3-) + AMP + Arg-tRNA(Arg) <=> ATP + L-argininium(1+) + tRNA(Arg)  (intracellular)
   Genes: LMOSLCC2372_2625
   KEGG R03646

9. glycine:tRNA(Gly) ligase (AMP-forming), EC 6.1.1.14
   H(+) + diphosphate(3-) + AMP + glycyl-tRNA(Gly) <=> glycine + ATP + tRNA(Gly)  (intracellular)
   Genes: LMOSLCC2372_1520 or LMOSLCC2372_1521
   KEGG R03654

10. L-Aspartate:tRNA(Asp) ligase (AMP-forming), EC 6.1.1.12, 6.1.1.23
   ATP + L-aspartate(1-) + tRNA(Asp) <=> diphosphate(3-) + AMP + L-aspartyl-tRNA(Asn)  (intracellular)
   Genes: LMOSLCC2372_1581
   KEGG R05577

11. Asp-tRNA(Asn):L-glutamine amido-ligase (ADP-forming), EC 6.3.5.6
   H2O + ATP + L-glutamine zwitterion + L-aspartyl-tRNA(Asn) <=> 2 H(+) + ADP + L-glutamate + Asn-tRNA(Asn) + phosphate  (intracellular)
   Genes: LMOSLCC2372_1820 or LMOSLCC2372_1821 or LMOSLCC2372_1822
   KEGG R04212

12. Glu-tRNA(Gln):L-glutamine amido-ligase(ADP-forming), EC 6.3.5.7
   H2O + ATP + L-glutamine zwitterion + L-glutamyl-tRNA(Glu) <=> 2 H(+) + ADP + L-glutamate + Gln-tRNA(Gln) + phosphate  (intracellular)
   Genes: LMOSLCC2372_1820 or LMOSLCC2372_1821 or LMOSLCC2372_1822
   KEGG R03905

13. L-Glutamate:tRNA(Gln) ligase (AMP-forming), EC 6.1.1.24
   H(+) + ATP + tRNA(Gln) + L-glutamate <=> diphosphate(3-) + AMP + L-glutamyl-tRNA(Glu)  (intracellular)
   Genes: LMOSLCC2372_0239
   KEGG R03651

14. L-glutamate:tRNA(Glu) ligase (AMP-forming), EC 6.1.1.17, 6.1.1.24
   ATP + L-glutamate + tRNA(Glu) <=> diphosphate(3-) + AMP + L-glutamyl-tRNA(Glu)  (intracellular)
   Genes: LMOSLCC2372_0239
   KEGG R05578

15. L-Serine:tRNA(Ser) ligase (AMP-forming), EC 6.1.1.11
   H(+) + diphosphate(3-) + AMP + L-seryl-tRNA(Ser) <=> ATP + L-serine + tRNA(Ser)  (intracellular)
   Genes: LMOSLCC2372_2826
   KEGG R03662

16. L-serine:tRNASec ligase (AMP-forming), EC 6.1.1.11
   H(+) + ATP + L-serine + tRNA(Sec) <=> diphosphate(3-) + AMP + L-seryl-tRNA(Sec)  (intracellular)
   Genes: LMOSLCC2372_2826
   KEGG R08218

17. L-Valine:tRNAVal ligase (AMP-forming), EC 6.1.1.9
   H(+) + diphosphate(3-) + AMP + L-valyl-tRNA(Val) <=> L-valine zwitterion + ATP + tRNA(Val)  (intracellular)
   Genes: LMOSLCC2372_1615
   KEGG R03665

18. L-Alanine:tRNA(Ala) ligase (AMP-forming), EC 6.1.1.7
   H(+) + diphosphate(3-) + AMP + Ala-tRNA(Ala) <=> ATP + L-alanine zwitterion + tRNA(Ala)  (intracellular)
   Genes: LMOSLCC2372_1566
   KEGG R03038

19. L-Lysine:tRNALys ligase (AMP-forming), EC 6.1.1.6
   H(+) + ATP + L-lysinium(1+) + MNXM95609 <=> diphosphate(3-) + AMP + L-lysyl-tRNA(Lys)  (intracellular)
   Genes: LMOSLCC2372_0230
   KEGG R03658

20. L-Leucine:tRNA(Leu) ligase (AMP-forming), EC 6.1.1.4
   H(+) + diphosphate(3-) + AMP + Leu-tRNA(Leu) <=> L-leucine zwitterion + ATP + tRNA(Leu)  (intracellular)
   Genes: LMOSLCC2372_1725
   KEGG R03657

21. L-Threonine:tRNA(Thr) ligase (AMP-forming), EC 6.1.1.3
   H(+) + diphosphate(3-) + AMP + L-threonyl-tRNA(Thr) <=> L-threonine zwitterion + ATP + tRNA(Thr)  (intracellular)
   Genes: LMOSLCC2372_1622
   KEGG R03663

22. L-Tryptophan -tRNA(Trp) ligase (AMP-forming), EC 6.1.1.2
   H(+) + diphosphate(3-) + AMP + L-tryptophyl-tRNA(Trp) <=> ATP + tRNA(Trp) + L-tryptophan zwitterion  (intracellular)
   Genes: LMOSLCC2372_2266
   KEGG R03664

23. L-Tyrosine:tRNA(Tyr) ligase (AMP-forming), EC 6.1.1.1
   H(+) + diphosphate(3-) + AMP + L-tyrosyl-tRNA(Tyr) <=> ATP + L-tyrosine zwitterion + tRNA(Tyr)  (intracellular)
   Genes: LMOSLCC2372_1663
   KEGG R02918

24. L-proline:tRNA(Pro) ligase (AMP-forming), EC 6.1.1.15
   H(+) + diphosphate(3-) + AMP + L-prolyl-tRNA(Pro) <=> L-proline + ATP + tRNA(Pro)  (intracellular)
   Genes: LMOSLCC2372_1380
   KEGG R03661

Genes: LMOSLCC2372_1889, LMOSLCC2372_2086, LMOSLCC2372_1962, LMOSLCC2372_1582, LMOSLCC2372_1217, LMOSLCC2372_1218, LMOSLCC2372_2625, LMOSLCC2372_0241, LMOSLCC2372_1520, LMOSLCC2372_1521, LMOSLCC2372_1581, LMOSLCC2372_2826, LMOSLCC2372_0178, LMOSLCC2372_1615, LMOSLCC2372_1566, LMOSLCC2372_0230, LMOSLCC2372_1725, LMOSLCC2372_1622, LMOSLCC2372_2266, LMOSLCC2372_1663, LMOSLCC2372_1380, LMOSLCC2372_1820, LMOSLCC2372_1821, LMOSLCC2372_1822, LMOSLCC2372_0239